L_lactis_3A (DriesClose/Validation-PaRMMoSaHN): oleate biosynthesis I (plants)
Organism: an organism or community that the file does not name
39 reactions and 4 genes.

1. Butanoate:CoA ligase (AMP-forming) (rxn00873_c0), EC 6.2.1.2, 6.2.1.3
   ATP + CoA + Butyrate → PPi + H+ + AMP + Butyryl-CoA  (cytosol)
   Genes: EABAIN_03965
   KEGG R01176; MetaNetX MNXR106852

2. Palmitate:CoA ligase (AMP-forming) (rxn00947_c0), EC 6.2.1.2, 6.2.1.3
   ATP + CoA + Palmitate → PPi + H+ + AMP + Palmitoyl-CoA  (cytosol)
   Genes: EABAIN_03965
   KEGG R01280; MetaNetX MNXR99153

3. FACOAL140(ISO) (rxn05247_c0), EC 6.2.1.2, 6.2.1.3
   ATP + CoA + fa1 → PPi + AMP + fa1coa  (cytosol)
   Genes: EABAIN_03965

4. FACOAL150(anteiso) (rxn05248_c0), EC 6.2.1.2, 6.2.1.3
   ATP + CoA + fa4 → PPi + AMP + fa4coa  (cytosol)
   Genes: EABAIN_03965

5. FACOAL150(ISO) (rxn05249_c0), EC 6.2.1.2, 6.2.1.3
   ATP + CoA + fa3 → PPi + AMP + fa3coa  (cytosol)
   Genes: EABAIN_03965

6. FACOAL160(ISO) (rxn05250_c0), EC 6.2.1.2, 6.2.1.3
   ATP + CoA + fa6 → PPi + AMP + fa6coa  (cytosol)
   Genes: EABAIN_03965

7. FACOAL170(anteiso) (rxn05251_c0), EC 6.2.1.2, 6.2.1.3
   ATP + CoA + fa12 → PPi + AMP + fa12coa  (cytosol)
   Genes: EABAIN_03965

8. FACOAL170(ISO) (rxn05252_c0), EC 6.2.1.2, 6.2.1.3
   ATP + CoA + fa11 → PPi + AMP + fa11coa  (cytosol)
   Genes: EABAIN_03965

9. Dodecanoyl-[acyl-carrier-protein] hydrolase (rxn06556_c0), EC 3.1.2.21
   H2O + Dodecanoyl-ACP → H+ + ACP + ddca  (cytosol)
   Genes: EABAIN_04460 or EABAIN_04575 or EABAIN_13095
   KEGG R04014; MetaNetX MNXR108591

10. acyl-coenzyme A ligase (rxn09452_c0), EC 6.2.1.2, 6.2.1.3
   ATP + CoA + ddca → PPi + H+ + AMP + Lauroyl-CoA  (cytosol)
   Genes: EABAIN_03965
   MetaNetX MNXR120051

11. fatty-acyl-ACP hydrolase (rxn08433_c0), EC 3.1.2.14
   H2O + Decanoyl-ACP → H+ + ACP + Decanoate  (cytosol)
   KEGG R08158; MetaNetX MNXR111735

12. fatty-acid--CoA ligase (decanoate), peroxisomal (rxn09453_c0), EC 6.2.1.2, 6.2.1.3
   ATP + CoA + Decanoate → PPi + H+ + AMP + Decanoyl-CoA  (cytosol)
   Genes: EABAIN_03965
   MetaNetX MNXR118203

13. fatty-acyl-ACP hydrolase (rxn08434_c0), EC 3.1.2.14
   H2O + Myristoyl-ACP → H+ + ACP + Myristic acid  (cytosol)
   KEGG R08159; MetaNetX MNXR111736

14. acyl-coenzyme A ligase (rxn05736_c0), EC 6.2.1.2, 6.2.1.3
   ATP + CoA + Myristic acid → PPi + H+ + AMP + Myristoyl-CoA  (cytosol)
   Genes: EABAIN_03965

15. fatty-acyl-ACP hydrolase (rxn08438_c0), EC 3.1.2.14
   H2O + Octanoyl-ACP → H+ + ACP + octanoate  (cytosol)
   KEGG R08157; MetaNetX MNXR111734

16. octanoyl-CoA ligase (rxn09444_c0), EC 6.2.1.2, 6.2.1.3
   ATP + CoA + octanoate → PPi + H+ + AMP + Octanoyl-CoA  (cytosol)
   Genes: EABAIN_03965
   MetaNetX MNXR99205

17. fatty-acid-CoA ligase (decanoate transport via vectoral Co-A coupling) (rxn08448_c0), EC 6.2.1.2, 6.2.1.3
   ATP [cytosol] + CoA [cytosol] + H+ [extracellular space] + Decanoate [extracellular space] → PPi [cytosol] + 2 H+ [cytosol] + AMP [cytosol] + Decanoyl-CoA [cytosol]
   Genes: EABAIN_03965

18. fatty-acid-CoA ligase (dodecanoate transport via vectoral Co-A coupling) (rxn08449_c0), EC 6.2.1.2, 6.2.1.3
   ATP [cytosol] + CoA [cytosol] + H+ [extracellular space] + ddca [extracellular space] → PPi [cytosol] + 2 H+ [cytosol] + AMP [cytosol] + Lauroyl-CoA [cytosol]
   Genes: EABAIN_03965

19. fatty-acid-CoA ligase (tetradecanoate transport via vectoral Co-A coupling) (rxn08450_c0), EC 6.2.1.2, 6.2.1.3
   ATP [cytosol] + CoA [cytosol] + H+ [extracellular space] + Myristic acid [extracellular space] → PPi [cytosol] + 2 H+ [cytosol] + AMP [cytosol] + Myristoyl-CoA [cytosol]
   Genes: EABAIN_03965

20. fatty-acid-CoA ligase (tetradecenoate transport via vectoral Co-A coupling) (rxn08451_c0), EC 6.2.1.2, 6.2.1.3
   ATP [cytosol] + CoA [cytosol] + H+ [extracellular space] + tetradecenoate [extracellular space] → PPi [cytosol] + H+ [cytosol] + AMP [cytosol] + Tetradecenoyl-CoA [cytosol]
   Genes: EABAIN_03965

21. fatty-acid-CoA ligase (hexadecanoate transport via vectoral Co-A coupling) (rxn08452_c0), EC 6.2.1.2, 6.2.1.3
   ATP [cytosol] + CoA [cytosol] + H+ [extracellular space] + Palmitate [extracellular space] → PPi [cytosol] + 2 H+ [cytosol] + AMP [cytosol] + Palmitoyl-CoA [cytosol]
   Genes: EABAIN_03965

22. fatty-acid-CoA ligase (hexadecenoate transport via vectoral Co-A coupling) (rxn08453_c0), EC 6.2.1.2, 6.2.1.3
   ATP [cytosol] + CoA [cytosol] + H+ [extracellular space] + hexadecenoate [extracellular space] → PPi [cytosol] + H+ [cytosol] + AMP [cytosol] + Hexadecenoyl-CoA [cytosol]
   Genes: EABAIN_03965

23. fatty-acid-CoA ligase (octadecanoate transport via vectoral Co-A coupling) (rxn08454_c0), EC 6.2.1.2, 6.2.1.3
   ATP [cytosol] + CoA [cytosol] + H+ [extracellular space] + ocdca [extracellular space] → PPi [cytosol] + 2 H+ [cytosol] + AMP [cytosol] + strcoa [cytosol]
   Genes: EABAIN_03965

24. fatty-acid-CoA ligase (octadecenoate transport via vectoral Co-A coupling) (rxn08455_c0), EC 6.2.1.2, 6.2.1.3
   ATP [cytosol] + CoA [cytosol] + H+ [extracellular space] + octadecenoate [extracellular space] → PPi [cytosol] + H+ [cytosol] + AMP [cytosol] + Octadecenoyl-CoA [cytosol]
   Genes: EABAIN_03965

25. fatty-acid-CoA ligase (hexanoate transport via vectoral Co-A coupling) (rxn08456_c0), EC 6.2.1.2, 6.2.1.3
   ATP [cytosol] + CoA [cytosol] + H+ [extracellular space] + Hexanoate [extracellular space] → PPi [cytosol] + 2 H+ [cytosol] + AMP [cytosol] + Hexanoyl-CoA [cytosol]
   Genes: EABAIN_03965

26. fatty-acid-CoA ligase (octanoate transport via vectoral Co-A coupling) (rxn08457_c0), EC 6.2.1.2, 6.2.1.3
   ATP [cytosol] + CoA [cytosol] + H+ [extracellular space] + octanoate [extracellular space] → PPi [cytosol] + 2 H+ [cytosol] + AMP [cytosol] + Octanoyl-CoA [cytosol]
   Genes: EABAIN_03965

27. fatty-acid--CoA ligase (octadecynoate) (rxn09447_c0), EC 6.2.1.2, 6.2.1.3
   ATP + CoA + octadecynoate → PPi + AMP + Octadecynoyl-CoA  (cytosol)
   Genes: EABAIN_03965

28. fatty-acyl-ACP hydrolase (rxn09456_c0), EC 3.1.2.14
   H2O + Octadecanoyl-ACP → H+ + ACP + ocdca  (cytosol)

29. acyl-coenzyme A ligase (rxn09449_c0), EC 6.2.1.2, 6.2.1.3
   ATP + CoA + ocdca → PPi + H+ + AMP + strcoa  (cytosol)
   Genes: EABAIN_03965
   MetaNetX MNXR99164

30. fatty-acid--CoA ligase (Iso-C16:1) (rxn10019_c0), EC 6.2.1.2, 6.2.1.3
   ATP + CoA + Fatty acid (Iso-C16:1) ⇌ PPi + H+ + AMP + Iso-C16:1 CoA  (cytosol)
   Genes: EABAIN_03965

31. fatty-acid--CoA ligase (anteiso-C17:1) (rxn10020_c0), EC 6.2.1.2, 6.2.1.3
   ATP + CoA + Fatty acid (Anteiso-C17:1) ⇌ PPi + H+ + AMP + Anteiso-C17:1 CoA  (cytosol)
   Genes: EABAIN_03965

32. fatty-acid--CoA ligase (Iso-C17:1) (rxn10021_c0), EC 6.2.1.2, 6.2.1.3
   ATP + CoA + Fatty acid (Iso-C17:1) ⇌ PPi + H+ + AMP + Iso-C17:1 CoA  (cytosol)
   Genes: EABAIN_03965

33. fatty-acid--CoA ligase (Iso-C14:0) (rxn10404_c0), EC 6.2.1.2, 6.2.1.3
   ATP + CoA + fa1 → PPi + AMP + Iso-C14:0 CoA  (cytosol)
   Genes: EABAIN_03965

34. fatty-acid--CoA ligase (anteiso-C15:0) (rxn10405_c0), EC 6.2.1.2, 6.2.1.3
   ATP + CoA + fa4 → PPi + AMP + Anteiso-C15:0 CoA  (cytosol)
   Genes: EABAIN_03965

35. fatty-acid--CoA ligase (Iso-C15:0) (rxn10406_c0), EC 6.2.1.2, 6.2.1.3
   ATP + CoA + fa3 → PPi + AMP + Iso-C15:0 CoA  (cytosol)
   Genes: EABAIN_03965

36. fatty-acid--CoA ligase (Iso-C16:0) (rxn10407_c0), EC 6.2.1.2, 6.2.1.3
   ATP + CoA + fa6 → PPi + AMP + Iso-C16:0 CoA  (cytosol)
   Genes: EABAIN_03965

37. fatty-acid--CoA ligase (Iso-C17:0) (rxn10409_c0), EC 6.2.1.2, 6.2.1.3
   ATP + CoA + fa11 → PPi + AMP + Iso-C17:0 CoA  (cytosol)
   Genes: EABAIN_03965

38. acyl coa transferase (c18:1(c9)) (rxn12282_c0), EC 6.2.1.2, 6.2.1.3
   ATP + CoA + Oleate → PPi + H+ + AMP + cis-octadec-9-enoyl-coa  (cytosol)
   Genes: EABAIN_03965
   MetaNetX MNXR122919

39. RXN-9548 (rxn34724_c0), EC 3.1.2.14
   H2O + Stearoyl-[acyl-carrier protein] → H+ + ACP + ocdca  (cytosol)